Reactions with no subsystem in Komagataella phaffii GS115 (part 84 of 129)
Subsystem of modelPP_Glucoseoxidase (edkerk/pcSecYeastSpecies), a genome-scale metabolic model of Komagataella phaffii GS115. It holds 18094 reactions and 849 genes.

14820. PAS_chr4_0579_M9_ER demanosylation_s_ERAD3A_sec_Mns1p_complex (PAS_chr4_0579_ERAD3A_sec_Mns1p_complex)
   H2O + PAS_chr4_0579_M9_misf_G1 => D-Mannose + PAS_chr4_0579_M9_misf_G2  (endoplasmic reticulum)

14821. PAS_chr4_0579_M9_ERNG_FL_NG_Htm1p_Pdi1P complex ER demanosylation (PAS_chr4_0579_ERAD4A_sec_Mnl1p_Pdi1p_complex)
   H2O + PAS_chr4_0579_M9_misf_G2 => D-Mannose + PAS_chr4_0579_M9_misf_G3  (endoplasmic reticulum)

14822. PAS chr4 0579 M9 GPImisfoldII (PAS_chr4_0579_ERAD5B)
   PAS_chr4_0579_M9_misf_G3 => PAS_chr4_0579_M9_misf_G4  (endoplasmic reticulum)

14823. PAS_chr4_0579_M9_Survaliancecplx formation of misfoled protein_Yos9p_Hrd3p_Hrd1p_Usa1p_Der1p (PAS_chr4_0579_ERADL_sec_Ubc6p_Ubc7p_Yos9p_Hrd1p_Hrd3p_Der1p_Usa1p_complex)
   PAS_chr4_0579_M9_misf_G4 => PAS_chr4_0579_M9_misf_G5  (endoplasmic reticulum)

14824. PAS chr4 0579 M9 cycle accumulation (PAS_chr4_0579_cycle_accumulation)
   PAS_chr4_0579_M9_misf => PAS_chr4_0579_M9_misf2  (endoplasmic reticulum)

14825. PAS chr4 0579 M9 cycle accumulation sec acc kar2p complex (PAS_chr4_0579_cycle_accumulation_sec_acc_Kar2p_complex)
   140 ATP + 140 H2O + PAS_chr4_0579_M9_misf2 => 140 ADP + 140 Phosphate + 140 H+ + PAS_chr4_0579_M9_misfolding_acc  (endoplasmic reticulum)

14826. PAS_chr4_0593 folding into c (PAS_chr4_0593_folding_c)
   PAS_chr4_0593_peptide => PAS_chr4_0593_folding  (cytoplasm)

14827. PAS_chr4_0593 Misfolding (PAS_chr4_0593_misfold_c)
   PAS_chr4_0593_folding => PAS_chr4_0593_misfolding  (cytoplasm)

14828. PAS_chr4_0593 Misfolding (PAS_chr4_0593_degradation_misfolding_c)
   PAS_chr4_0593_misfolding => PAS_chr4_0593_subunit  (cytoplasm)

14829. r_PAS_chr4_0593_subunit_degradation
   449 H2O + 449 ATP + PAS_chr4_0593_subunit => 449 H+ + 449 Phosphate + 6 L-Glutamine + 24 L-Glutamate + 449 ADP + 6 L-Methionine + 16 L-Serine + 28 L-Alanine + 25 L-Aspartate + 27 Glycine + 15 L-Asparagine + 18 L-Arginine + 3 L-Tryptophan + 10 L-Phenylalanine + 25 L-Lysine + 9 L-Tyrosine + 20 L-Threonine + 35 L-Leucine + 11 L-Histidine + 29 L-Valine + 16 L-Proline + 24 L-Isoleucine  (cytoplasm)

14830. PAS_chr4_0598_Post_translation_PSTA_sec_RAC_complex
   PAS_chr4_0598_peptide => PAS_chr4_0598_translocate_1  (cytoplasm)

14831. PAS_chr4_0598_Post_translation_PSTA_sec_Ssa1_Ydj1_Snl1_complex
   H2O + ATP + PAS_chr4_0598_translocate_1 => H+ + Phosphate + ADP + PAS_chr4_0598_translocate_2  (cytoplasm)

14832. PAS_chr4_0598_Post_translation_PSTA_sec_SEC61SEC63C_complex
   PAS_chr4_0598_translocate_2 => PAS_chr4_0598_translocate_3  (cytoplasm)

14833. PAS_chr4_0610_Post_translation_PSTA_sec_RAC_complex
   PAS_chr4_0610_peptide => PAS_chr4_0610_translocate_1  (cytoplasm)

14834. PAS_chr4_0610_Post_translation_PSTA_sec_Ssa1_Ydj1_Snl1_complex
   H2O + ATP + PAS_chr4_0610_translocate_1 => H+ + Phosphate + ADP + PAS_chr4_0610_translocate_2  (cytoplasm)

14835. PAS_chr4_0610_Post_translation_PSTA_sec_SEC61SEC63C_complex
   PAS_chr4_0610_translocate_2 => PAS_chr4_0610_translocate_3  (cytoplasm)

14836. PAS_chr4_0613 folding into c (PAS_chr4_0613_folding_c)
   PAS_chr4_0613_peptide => PAS_chr4_0613_folding  (cytoplasm)

14837. PAS_chr4_0613 Misfolding (PAS_chr4_0613_misfold_c)
   PAS_chr4_0613_folding => PAS_chr4_0613_misfolding  (cytoplasm)

14838. PAS_chr4_0613 Misfolding (PAS_chr4_0613_degradation_misfolding_c)
   PAS_chr4_0613_misfolding => PAS_chr4_0613_subunit  (cytoplasm)

14839. r_PAS_chr4_0613_subunit_degradation
   556 H2O + 556 ATP + PAS_chr4_0613_subunit => 556 H+ + 556 Phosphate + 8 L-Glutamine + 35 L-Glutamate + 556 ADP + 6 L-Methionine + 21 L-Serine + 16 L-Alanine + 25 L-Aspartate + 43 Glycine + 15 L-Asparagine + 17 L-Arginine + 5 L-Tryptophan + 17 L-Phenylalanine + 38 L-Lysine + 16 L-Tyrosine + 30 L-Threonine + 8 L-Cysteine + 38 L-Leucine + 11 L-Histidine + 35 L-Valine + 16 L-Proline + 29 L-Isoleucine  (cytoplasm)

14840. PAS_chr4_0621_Post_translation_PSTA_sec_RAC_complex
   PAS_chr4_0621_peptide => PAS_chr4_0621_translocate_1  (cytoplasm)

14841. PAS_chr4_0621_Post_translation_PSTA_sec_Ssa1_Ydj1_Snl1_complex
   H2O + ATP + PAS_chr4_0621_translocate_1 => H+ + Phosphate + ADP + PAS_chr4_0621_translocate_2  (cytoplasm)

14842. PAS_chr4_0621_Post_translation_PSTA_sec_SEC61SEC63C_complex
   PAS_chr4_0621_translocate_2 => PAS_chr4_0621_translocate_3  (cytoplasm)

14843. PAS_chr4_0621_ERNG_NG_OSTC_complex ER N-glycosylation (PAS_chr4_0621_ERNG_NG_sec_OSTC_complex)
   3 (Glc)3(GlcNAc)2(Man)9(PP-Dol)1 + PAS_chr4_0621 => 3 Dolichyl phosphate + PAS_chr4_0621_G3M9  (endoplasmic reticulum)

14844. PAS_chr4_0621_ERNG_FLI_NG_Cwh41p_complex ER Glycan trimming I (PAS_chr4_0621_ERNG_FLI_NG_sec_Cwh41p_complex)
   3 H2O + PAS_chr4_0621_G3M9 => 3 D-Glucose + PAS_chr4_0621_G2M9  (endoplasmic reticulum)

14845. PAS_chr4_0621_ERNG_FLII_NG_Rot2p_complex ER Glycan trimming II (PAS_chr4_0621_ERNG_FLII_NG_sec_Rot2p_complex)
   3 H2O + PAS_chr4_0621_G2M9 => 3 D-Glucose + PAS_chr4_0621_G1M9  (endoplasmic reticulum)

14846. PAS_chr4_0621_ERNG_FLIII_NG_Rot2p_complex ER Glycan trimming III (PAS_chr4_0621_ERNG_FLIII_NG_sec_Rot2p_complex)
   3 H2O + PAS_chr4_0621_G1M9 => 3 D-Glucose + PAS_chr4_0621_M9  (endoplasmic reticulum)

14847. PAS_chr4_0621_ERNG_FLIV_NG_Mns1p_complex ER demanosylation I (PAS_chr4_0621_ERNG_FLIV_NG_sec_Mns1p_complex)
   3 H2O + PAS_chr4_0621_M9 => 3 D-Mannose + PAS_chr4_0621_M8  (endoplasmic reticulum)

14848. PAS_chr4_0621_M8_s_COPII_normal_ERGL1A_sec_Sec12p_Sar1p_Sec23p_Sec24p_Erv29p_Bet1p_Bos1p_complex Pre budding complex forming for soluble proteins (PAS_chr4_0621_COPII_normal_ERGL1A_sec_Sec12p_Sar1p_Sec23p_Sec24p_Erv29p_Bet1p_Bos1p_complex)
   H2O + GTP + PAS_chr4_0621_M8 => Phosphate + H+ + GDP + PAS_chr4_0621_M8_COP_coated  (endoplasmic reticulum)

14849. PAS_chr4_0621_M8_s_COPII_normal_ERGL1A_sec_Sec12p_Sar1p_Shl23p_Lst1p_Erv29p_Bet1p_Bos1p_complex Pre budding complex forming for soluble proteins (PAS_chr4_0621_COPII_normal_ERGL1A_sec_Sec12p_Sar1p_Shl23p_Lst1p_Erv29p_Bet1p_Bos1p_complex)
   H2O + GTP + PAS_chr4_0621_M8 => Phosphate + H+ + GDP + PAS_chr4_0621_M8_COP_coated  (endoplasmic reticulum)

14850. PAS chr4 0621 M9 ERAD misfold sec Kar2p complex (PAS_chr4_0621_misfold_ERAD_sec_Kar2p_complex)
   20 ATP + 20 H2O + PAS_chr4_0621_M9 => 20 ADP + 20 Phosphate + 20 H+ + PAS_chr4_0621_M9_misf  (endoplasmic reticulum)

14851. PAS chr4 0621 M9 ERAD2B (PAS_chr4_0621_ERAD2B)
   PAS_chr4_0621_M9_misf => PAS_chr4_0621_M9_misf_G1  (endoplasmic reticulum)

14852. PAS_chr4_0621_M9_ER demanosylation_s_ERAD3A_sec_Mns1p_complex (PAS_chr4_0621_ERAD3A_sec_Mns1p_complex)
   3 H2O + PAS_chr4_0621_M9_misf_G1 => 3 D-Mannose + PAS_chr4_0621_M9_misf_G2  (endoplasmic reticulum)

14853. PAS_chr4_0621_M9_ERNG_FL_NG_Htm1p_Pdi1P complex ER demanosylation (PAS_chr4_0621_ERAD4A_sec_Mnl1p_Pdi1p_complex)
   3 H2O + PAS_chr4_0621_M9_misf_G2 => 3 D-Mannose + PAS_chr4_0621_M9_misf_G3  (endoplasmic reticulum)

14854. PAS chr4 0621 M9 GPImisfoldII (PAS_chr4_0621_ERAD5B)
   PAS_chr4_0621_M9_misf_G3 => PAS_chr4_0621_M9_misf_G4  (endoplasmic reticulum)

14855. PAS_chr4_0621_M9_Survaliancecplx formation of misfoled protein_Yos9p_Hrd3p_Hrd1p_Usa1p_Der1p (PAS_chr4_0621_ERADL_sec_Ubc6p_Ubc7p_Yos9p_Hrd1p_Hrd3p_Der1p_Usa1p_complex)
   PAS_chr4_0621_M9_misf_G4 => PAS_chr4_0621_M9_misf_G5  (endoplasmic reticulum)

14856. PAS chr4 0621 M9 cycle accumulation (PAS_chr4_0621_cycle_accumulation)
   PAS_chr4_0621_M9_misf => PAS_chr4_0621_M9_misf2  (endoplasmic reticulum)

14857. PAS chr4 0621 M9 cycle accumulation sec acc kar2p complex (PAS_chr4_0621_cycle_accumulation_sec_acc_Kar2p_complex)
   200 ATP + 200 H2O + PAS_chr4_0621_M9_misf2 => 200 ADP + 200 Phosphate + 200 H+ + PAS_chr4_0621_M9_misfolding_acc  (endoplasmic reticulum)

14858. PAS_chr4_0624 folding into c (PAS_chr4_0624_folding_c)
   PAS_chr4_0624_peptide => PAS_chr4_0624_folding  (cytoplasm)

14859. PAS_chr4_0624 Misfolding (PAS_chr4_0624_misfold_c)
   PAS_chr4_0624_folding => PAS_chr4_0624_misfolding  (cytoplasm)

14860. PAS_chr4_0624 Misfolding (PAS_chr4_0624_degradation_misfolding_c)
   PAS_chr4_0624_misfolding => PAS_chr4_0624_subunit  (cytoplasm)

14861. r_PAS_chr4_0624_subunit_degradation
   622 H2O + 622 ATP + PAS_chr4_0624_subunit => 622 H+ + 622 Phosphate + 18 L-Glutamine + 27 L-Glutamate + 622 ADP + 12 L-Methionine + 31 L-Serine + 43 L-Alanine + 30 L-Aspartate + 38 Glycine + 18 L-Asparagine + 22 L-Arginine + 3 L-Tryptophan + 19 L-Phenylalanine + 28 L-Lysine + 11 L-Tyrosine + 31 L-Threonine + 2 L-Cysteine + 52 L-Leucine + 14 L-Histidine + 36 L-Valine + 18 L-Proline + 27 L-Isoleucine  (cytoplasm)

14862. PAS_chr4_0648 folding into c (PAS_chr4_0648_folding_c)
   PAS_chr4_0648_peptide => PAS_chr4_0648_folding  (cytoplasm)

14863. PAS_chr4_0648 Misfolding (PAS_chr4_0648_misfold_c)
   PAS_chr4_0648_folding => PAS_chr4_0648_misfolding  (cytoplasm)

14864. PAS_chr4_0648 Misfolding (PAS_chr4_0648_degradation_misfolding_c)
   PAS_chr4_0648_misfolding => PAS_chr4_0648_subunit  (cytoplasm)

14865. r_PAS_chr4_0648_subunit_degradation
   386 H2O + 386 ATP + PAS_chr4_0648_subunit => 386 H+ + 386 Phosphate + 10 L-Glutamine + 26 L-Glutamate + 386 ADP + 8 L-Methionine + 28 L-Serine + 13 L-Alanine + 16 L-Aspartate + 16 Glycine + 9 L-Asparagine + 11 L-Arginine + 3 L-Tryptophan + 15 L-Phenylalanine + 19 L-Lysine + 10 L-Tyrosine + 14 L-Threonine + 4 L-Cysteine + 26 L-Leucine + 7 L-Histidine + 22 L-Valine + 15 L-Proline + 26 L-Isoleucine  (cytoplasm)

14866. PAS_chr4_0652_Post_translation_PSTA_sec_RAC_complex
   PAS_chr4_0652_peptide => PAS_chr4_0652_translocate_1  (cytoplasm)

14867. PAS_chr4_0652_Post_translation_PSTA_sec_Ssa1_Ydj1_Snl1_complex
   H2O + ATP + PAS_chr4_0652_translocate_1 => H+ + Phosphate + ADP + PAS_chr4_0652_translocate_2  (cytoplasm)

14868. PAS_chr4_0652_Post_translation_PSTA_sec_SEC61SEC63C_complex
   PAS_chr4_0652_translocate_2 => PAS_chr4_0652_translocate_3  (cytoplasm)

14869. PAS_chr4_0652_OG_EROG_Pmt2p_Pmt5p_Pmt1p_Pmt6p_Pmt4p_complex ER O-glycosylation (PAS_chr4_0652_OG_EROG_sec_Pmt2p_Pmt5p_Pmt1p_Pmt6p_Pmt4p_complex)
   Dolichyl phosphate D-mannose + PAS_chr4_0652 => Dolichyl phosphate + PAS_chr4_0652_OG_M1  (endoplasmic reticulum)

14870. PAS_chr4_0652_OG_M1_ERNG_NG_OSTC_complex ER N-glycosylation (PAS_chr4_0652_ERNG_NG_sec_OSTC_complex)
   (Glc)3(GlcNAc)2(Man)9(PP-Dol)1 + PAS_chr4_0652_OG_M1 => Dolichyl phosphate + PAS_chr4_0652_OG_M1_G3M9  (endoplasmic reticulum)

14871. PAS_chr4_0652_OG_M1_ERNG_FLI_NG_Cwh41p_complex ER Glycan trimming I (PAS_chr4_0652_ERNG_FLI_NG_sec_Cwh41p_complex)
   H2O + PAS_chr4_0652_OG_M1_G3M9 => D-Glucose + PAS_chr4_0652_OG_M1_G2M9  (endoplasmic reticulum)

14872. PAS_chr4_0652_OG_M1_ERNG_FLII_NG_Rot2p_complex ER Glycan trimming II (PAS_chr4_0652_ERNG_FLII_NG_sec_Rot2p_complex)
   H2O + PAS_chr4_0652_OG_M1_G2M9 => D-Glucose + PAS_chr4_0652_OG_M1_G1M9  (endoplasmic reticulum)

14873. PAS_chr4_0652_OG_M1_ERNG_FLIII_NG_Rot2p_complex ER Glycan trimming III (PAS_chr4_0652_ERNG_FLIII_NG_sec_Rot2p_complex)
   H2O + PAS_chr4_0652_OG_M1_G1M9 => D-Glucose + PAS_chr4_0652_OG_M1_M9  (endoplasmic reticulum)

14874. PAS_chr4_0652_OG_M1_ERNG_FLIV_NG_Mns1p_complex ER demanosylation I (PAS_chr4_0652_ERNG_FLIV_NG_sec_Mns1p_complex)
   H2O + PAS_chr4_0652_OG_M1_M9 => D-Mannose + PAS_chr4_0652_OG_M1_M8  (endoplasmic reticulum)

14875. PAS_chr4_0652_OG_M1_M8_COPII_TransM_ERGL1B_sec_Sec12p_Sar1p_Sec23p_Sec24p_Bet1p_Bos1p_complex Pre budding complex forming for soluble proteins (PAS_chr4_0652_COPII_TransM_ERGL1B_sec_Sec12p_Sar1p_Sec23p_Sec24p_Bet1p_Bos1p_complex)
   H2O + GTP + PAS_chr4_0652_OG_M1_M8 => Phosphate + H+ + GDP + PAS_chr4_0652_OG_M1_M8_COP_coated  (endoplasmic reticulum)

14876. PAS_chr4_0652_OG_M1_M8_COPII_TransM_ERGL1B_sec_Sec12p_Sar1p_Shl23p_Lst1p_Bet1p_Bos1p_complex Pre budding complex forming for soluble proteins (PAS_chr4_0652_COPII_TransM_ERGL1B_sec_Sec12p_Sar1p_Shl23p_Lst1p_Bet1p_Bos1p_complex)
   H2O + GTP + PAS_chr4_0652_OG_M1_M8 => Phosphate + H+ + GDP + PAS_chr4_0652_OG_M1_M8_COP_coated  (endoplasmic reticulum)

14877. PAS chr4 0652 OG M1 M9 ERAD misfold sec Kar2p complex (PAS_chr4_0652_misfold_ERAD_sec_Kar2p_complex)
   6 ATP + 6 H2O + PAS_chr4_0652_OG_M1_M9 => 6 ADP + 6 Phosphate + 6 H+ + PAS_chr4_0652_OG_M1_M9_misf  (endoplasmic reticulum)

14878. PAS chr4 0652 OG M1 M9 ERAD2B (PAS_chr4_0652_ERAD2B)
   PAS_chr4_0652_OG_M1_M9_misf => PAS_chr4_0652_OG_M1_M9_misf_G1  (endoplasmic reticulum)

14879. PAS_chr4_0652_OG_M1_M9_ER demanosylation_s_ERAD3A_sec_Mns1p_complex (PAS_chr4_0652_ERAD3A_sec_Mns1p_complex)
   H2O + PAS_chr4_0652_OG_M1_M9_misf_G1 => D-Mannose + PAS_chr4_0652_OG_M1_M9_misf_G2  (endoplasmic reticulum)

14880. PAS_chr4_0652_OG_M1_M9_ERNG_FL_NG_Htm1p_Pdi1P complex ER demanosylation (PAS_chr4_0652_ERAD4A_sec_Mnl1p_Pdi1p_complex)
   H2O + PAS_chr4_0652_OG_M1_M9_misf_G2 => D-Mannose + PAS_chr4_0652_OG_M1_M9_misf_G3  (endoplasmic reticulum)

14881. PAS chr4 0652 OG M1 M9 GPImisfoldII (PAS_chr4_0652_ERAD5B)
   PAS_chr4_0652_OG_M1_M9_misf_G3 => PAS_chr4_0652_OG_M1_M9_misf_G4  (endoplasmic reticulum)

14882. PAS chr4 0652 OG M1 M9 sec Ubc6p Ubc7p Hrd1p Hrd3p Der1p complex (PAS_chr4_0652_ERADM_sec_Ubc6p_Ubc7p_Hrd1p_Hrd3p_Der1p_complex)
   PAS_chr4_0652_OG_M1_M9_misf_G4 => PAS_chr4_0652_OG_M1_M9_misf_G5  (endoplasmic reticulum)

14883. PAS chr4 0652 OG M1 M9 ERADM2 sec Ubc6p Ubc7p Doa10p complex (PAS_chr4_0652_ERADM2_sec_Ubc6p_Ubc7p_Doa10p_complex)
   PAS_chr4_0652_OG_M1_M9_misf_G4 => PAS_chr4_0652_OG_M1_M9_misf_G5  (endoplasmic reticulum)

14884. PAS chr4 0652 OG M1 M9 cycle accumulation (PAS_chr4_0652_cycle_accumulation)
   PAS_chr4_0652_OG_M1_M9_misf => PAS_chr4_0652_OG_M1_M9_misf2  (endoplasmic reticulum)

14885. PAS chr4 0652 OG M1 M9 cycle accumulation sec acc kar2p complex (PAS_chr4_0652_cycle_accumulation_sec_acc_Kar2p_complex)
   60 ATP + 60 H2O + PAS_chr4_0652_OG_M1_M9_misf2 => 60 ADP + 60 Phosphate + 60 H+ + PAS_chr4_0652_OG_M1_M9_misfolding_acc  (endoplasmic reticulum)

14886. PAS_chr4_0662_Post_translation_PSTA_sec_RAC_complex
   PAS_chr4_0662_peptide => PAS_chr4_0662_translocate_1  (cytoplasm)

14887. PAS_chr4_0662_Post_translation_PSTA_sec_Ssa1_Ydj1_Snl1_complex
   H2O + ATP + PAS_chr4_0662_translocate_1 => H+ + Phosphate + ADP + PAS_chr4_0662_translocate_2  (cytoplasm)

14888. PAS_chr4_0662_Post_translation_PSTA_sec_SEC61SEC63C_complex
   PAS_chr4_0662_translocate_2 => PAS_chr4_0662_translocate_3  (cytoplasm)

14889. PAS_chr4_0662_OG_EROG_Pmt2p_Pmt5p_Pmt1p_Pmt6p_Pmt4p_complex ER O-glycosylation (PAS_chr4_0662_OG_EROG_sec_Pmt2p_Pmt5p_Pmt1p_Pmt6p_Pmt4p_complex)
   Dolichyl phosphate D-mannose + PAS_chr4_0662 => Dolichyl phosphate + PAS_chr4_0662_OG_M1  (endoplasmic reticulum)

14890. PAS_chr4_0662_OG_M1_ERNG_NG_OSTC_complex ER N-glycosylation (PAS_chr4_0662_ERNG_NG_sec_OSTC_complex)
   (Glc)3(GlcNAc)2(Man)9(PP-Dol)1 + PAS_chr4_0662_OG_M1 => Dolichyl phosphate + PAS_chr4_0662_OG_M1_G3M9  (endoplasmic reticulum)

14891. PAS_chr4_0662_OG_M1_ERNG_FLI_NG_Cwh41p_complex ER Glycan trimming I (PAS_chr4_0662_ERNG_FLI_NG_sec_Cwh41p_complex)
   H2O + PAS_chr4_0662_OG_M1_G3M9 => D-Glucose + PAS_chr4_0662_OG_M1_G2M9  (endoplasmic reticulum)

14892. PAS_chr4_0662_OG_M1_ERNG_FLII_NG_Rot2p_complex ER Glycan trimming II (PAS_chr4_0662_ERNG_FLII_NG_sec_Rot2p_complex)
   H2O + PAS_chr4_0662_OG_M1_G2M9 => D-Glucose + PAS_chr4_0662_OG_M1_G1M9  (endoplasmic reticulum)

14893. PAS_chr4_0662_OG_M1_ERNG_FLIII_NG_Rot2p_complex ER Glycan trimming III (PAS_chr4_0662_ERNG_FLIII_NG_sec_Rot2p_complex)
   H2O + PAS_chr4_0662_OG_M1_G1M9 => D-Glucose + PAS_chr4_0662_OG_M1_M9  (endoplasmic reticulum)

14894. PAS_chr4_0662_OG_M1_ERNG_FLIV_NG_Mns1p_complex ER demanosylation I (PAS_chr4_0662_ERNG_FLIV_NG_sec_Mns1p_complex)
   H2O + PAS_chr4_0662_OG_M1_M9 => D-Mannose + PAS_chr4_0662_OG_M1_M8  (endoplasmic reticulum)

14895. PAS_chr4_0662_OG_M1_M8_COPII_TransM_ERGL1B_sec_Sec12p_Sar1p_Sec23p_Sec24p_Bet1p_Bos1p_complex Pre budding complex forming for soluble proteins (PAS_chr4_0662_COPII_TransM_ERGL1B_sec_Sec12p_Sar1p_Sec23p_Sec24p_Bet1p_Bos1p_complex)
   H2O + GTP + PAS_chr4_0662_OG_M1_M8 => Phosphate + H+ + GDP + PAS_chr4_0662_OG_M1_M8_COP_coated  (endoplasmic reticulum)

14896. PAS_chr4_0662_OG_M1_M8_COPII_TransM_ERGL1B_sec_Sec12p_Sar1p_Shl23p_Lst1p_Bet1p_Bos1p_complex Pre budding complex forming for soluble proteins (PAS_chr4_0662_COPII_TransM_ERGL1B_sec_Sec12p_Sar1p_Shl23p_Lst1p_Bet1p_Bos1p_complex)
   H2O + GTP + PAS_chr4_0662_OG_M1_M8 => Phosphate + H+ + GDP + PAS_chr4_0662_OG_M1_M8_COP_coated  (endoplasmic reticulum)

14897. PAS chr4 0662 OG M1 M9 ERAD misfold sec Kar2p complex (PAS_chr4_0662_misfold_ERAD_sec_Kar2p_complex)
   32 ATP + 32 H2O + PAS_chr4_0662_OG_M1_M9 => 32 ADP + 32 Phosphate + 32 H+ + PAS_chr4_0662_OG_M1_M9_misf  (endoplasmic reticulum)

14898. PAS chr4 0662 OG M1 M9 ERAD2B (PAS_chr4_0662_ERAD2B)
   PAS_chr4_0662_OG_M1_M9_misf => PAS_chr4_0662_OG_M1_M9_misf_G1  (endoplasmic reticulum)

14899. PAS_chr4_0662_OG_M1_M9_ER demanosylation_s_ERAD3A_sec_Mns1p_complex (PAS_chr4_0662_ERAD3A_sec_Mns1p_complex)
   H2O + PAS_chr4_0662_OG_M1_M9_misf_G1 => D-Mannose + PAS_chr4_0662_OG_M1_M9_misf_G2  (endoplasmic reticulum)

14900. PAS_chr4_0662_OG_M1_M9_ERNG_FL_NG_Htm1p_Pdi1P complex ER demanosylation (PAS_chr4_0662_ERAD4A_sec_Mnl1p_Pdi1p_complex)
   H2O + PAS_chr4_0662_OG_M1_M9_misf_G2 => D-Mannose + PAS_chr4_0662_OG_M1_M9_misf_G3  (endoplasmic reticulum)

14901. PAS chr4 0662 OG M1 M9 GPImisfoldII (PAS_chr4_0662_ERAD5B)
   PAS_chr4_0662_OG_M1_M9_misf_G3 => PAS_chr4_0662_OG_M1_M9_misf_G4  (endoplasmic reticulum)

14902. PAS_chr4_0662_OG_M1_M9_Survaliancecplx formation of misfoled protein_Yos9p_Hrd3p_Hrd1p_Usa1p_Der1p (PAS_chr4_0662_ERADL_sec_Ubc6p_Ubc7p_Yos9p_Hrd1p_Hrd3p_Der1p_Usa1p_complex)
   PAS_chr4_0662_OG_M1_M9_misf_G4 => PAS_chr4_0662_OG_M1_M9_misf_G5  (endoplasmic reticulum)

14903. PAS chr4 0662 OG M1 M9 cycle accumulation (PAS_chr4_0662_cycle_accumulation)
   PAS_chr4_0662_OG_M1_M9_misf => PAS_chr4_0662_OG_M1_M9_misf2  (endoplasmic reticulum)

14904. PAS chr4 0662 OG M1 M9 cycle accumulation sec acc kar2p complex (PAS_chr4_0662_cycle_accumulation_sec_acc_Kar2p_complex)
   320 ATP + 320 H2O + PAS_chr4_0662_OG_M1_M9_misf2 => 320 ADP + 320 Phosphate + 320 H+ + PAS_chr4_0662_OG_M1_M9_misfolding_acc  (endoplasmic reticulum)

14905. PAS_chr4_0664 folding into c (PAS_chr4_0664_folding_c)
   PAS_chr4_0664_peptide => PAS_chr4_0664_folding  (cytoplasm)

14906. PAS_chr4_0664 Misfolding (PAS_chr4_0664_misfold_c)
   PAS_chr4_0664_folding => PAS_chr4_0664_misfolding  (cytoplasm)

14907. PAS_chr4_0664 Misfolding (PAS_chr4_0664_degradation_misfolding_c)
   PAS_chr4_0664_misfolding => PAS_chr4_0664_subunit  (cytoplasm)

14908. r_PAS_chr4_0664_subunit_degradation
   417 H2O + 417 ATP + PAS_chr4_0664_subunit => 417 H+ + 417 Phosphate + 11 L-Glutamine + 22 L-Glutamate + 417 ADP + 5 L-Methionine + 28 L-Serine + 17 L-Alanine + 22 L-Aspartate + 25 Glycine + 16 L-Asparagine + 14 L-Arginine + 4 L-Tryptophan + 7 L-Phenylalanine + 20 L-Lysine + 13 L-Tyrosine + 19 L-Threonine + 8 L-Cysteine + 33 L-Leucine + 4 L-Histidine + 19 L-Valine + 10 L-Proline + 25 L-Isoleucine  (cytoplasm)

14909. PAS_chr4_0665 folding into c (PAS_chr4_0665_folding_c)
   PAS_chr4_0665_peptide => PAS_chr4_0665_folding  (cytoplasm)

14910. PAS_chr4_0665 Misfolding (PAS_chr4_0665_misfold_c)
   PAS_chr4_0665_folding => PAS_chr4_0665_misfolding  (cytoplasm)

14911. PAS_chr4_0665 Misfolding (PAS_chr4_0665_degradation_misfolding_c)
   PAS_chr4_0665_misfolding => PAS_chr4_0665_subunit  (cytoplasm)

14912. r_PAS_chr4_0665_subunit_degradation
   582 H2O + 582 ATP + PAS_chr4_0665_subunit => 582 H+ + 582 Phosphate + 9 L-Glutamine + 27 L-Glutamate + 582 ADP + 5 L-Methionine + 31 L-Serine + 35 L-Alanine + 37 L-Aspartate + 26 Glycine + 29 L-Asparagine + 16 L-Arginine + L-Tryptophan + 13 L-Phenylalanine + 37 L-Lysine + 10 L-Tyrosine + 24 L-Threonine + 8 L-Cysteine + 51 L-Leucine + 9 L-Histidine + 33 L-Valine + 12 L-Proline + 36 L-Isoleucine  (cytoplasm)

14913. PAS_chr4_0677 folding into c (PAS_chr4_0677_folding_c)
   PAS_chr4_0677_peptide => PAS_chr4_0677_folding  (cytoplasm)

14914. PAS_chr4_0677 Misfolding (PAS_chr4_0677_misfold_c)
   PAS_chr4_0677_folding => PAS_chr4_0677_misfolding  (cytoplasm)

14915. PAS_chr4_0677 Misfolding (PAS_chr4_0677_degradation_misfolding_c)
   PAS_chr4_0677_misfolding => PAS_chr4_0677_subunit  (cytoplasm)

14916. r_PAS_chr4_0677_subunit_degradation
   612 H2O + 612 ATP + PAS_chr4_0677_subunit => 612 H+ + 612 Phosphate + 12 L-Glutamine + 30 L-Glutamate + 612 ADP + 9 L-Methionine + 35 L-Serine + 50 L-Alanine + 28 L-Aspartate + 32 Glycine + 22 L-Asparagine + 16 L-Arginine + 6 L-Tryptophan + 23 L-Phenylalanine + 35 L-Lysine + 20 L-Tyrosine + 23 L-Threonine + 4 L-Cysteine + 37 L-Leucine + 10 L-Histidine + 24 L-Valine + 27 L-Proline + 29 L-Isoleucine  (cytoplasm)

14917. PAS_chr4_0684 folding into c (PAS_chr4_0684_folding_c)
   PAS_chr4_0684_peptide => PAS_chr4_0684_folding  (cytoplasm)

14918. PAS_chr4_0684 Misfolding (PAS_chr4_0684_misfold_c)
   PAS_chr4_0684_folding => PAS_chr4_0684_misfolding  (cytoplasm)

14919. PAS_chr4_0684 Misfolding (PAS_chr4_0684_degradation_misfolding_c)
   PAS_chr4_0684_misfolding => PAS_chr4_0684_subunit  (cytoplasm)

14920. r_PAS_chr4_0684_subunit_degradation
   423 H2O + 423 ATP + PAS_chr4_0684_subunit => 423 H+ + 423 Phosphate + 5 L-Glutamine + 23 L-Glutamate + 423 ADP + 6 L-Methionine + 18 L-Serine + 33 L-Alanine + 21 L-Aspartate + 30 Glycine + 7 L-Asparagine + 14 L-Arginine + 4 L-Tryptophan + 9 L-Phenylalanine + 20 L-Lysine + 9 L-Tyrosine + 20 L-Threonine + 4 L-Cysteine + 29 L-Leucine + 9 L-Histidine + 25 L-Valine + 20 L-Proline + 21 L-Isoleucine  (cytoplasm)

14921. PAS_chr4_0692 signal peptide recognition (PAS_chr4_0692_co_translation_TC_sec_SRPC_complex)
   PAS_chr4_0692_peptide => PAS_chr4_0692_translocate_1  (cytoplasm)

14922. PAS_chr4_0692 signal peptide recognition (PAS_chr4_0692_co_translation_TC_sec_SRC_complex)
   PAS_chr4_0692_translocate_1 => PAS_chr4_0692_translocate_2  (cytoplasm)

14923. Biding of PAS_chr4_0692-SRPC-SRC to the translocator SEC61C SRCPC and SRC dissociation (PAS_chr4_0692_co_translation_TC_sec_SEC61C_complex)
   2 H2O + 2 GTP + PAS_chr4_0692_translocate_2 => H+ + 2 Phosphate + 2 GDP + PAS_chr4_0692_translocate_3  (cytoplasm)

14924. Biding of PAS_chr4_0692-SRPC-SRC to the translocator SEC61C alternative SRCPC and SRC dissociation (PAS_chr4_0692_co_translation_TC_sec_SSH1C_complex)
   2 H2O + 2 GTP + PAS_chr4_0692_translocate_2 => H+ + 2 Phosphate + 2 GDP + PAS_chr4_0692_translocate_3  (cytoplasm)

14925. PAS_chr4_0692_ERNG_NG_OSTC_complex ER N-glycosylation (PAS_chr4_0692_ERNG_NG_sec_OSTC_complex)
   2 (Glc)3(GlcNAc)2(Man)9(PP-Dol)1 + PAS_chr4_0692 => 2 Dolichyl phosphate + PAS_chr4_0692_G3M9  (endoplasmic reticulum)

14926. PAS_chr4_0692_ERNG_FLI_NG_Cwh41p_complex ER Glycan trimming I (PAS_chr4_0692_ERNG_FLI_NG_sec_Cwh41p_complex)
   2 H2O + PAS_chr4_0692_G3M9 => 2 D-Glucose + PAS_chr4_0692_G2M9  (endoplasmic reticulum)

14927. PAS_chr4_0692_ERNG_FLII_NG_Rot2p_complex ER Glycan trimming II (PAS_chr4_0692_ERNG_FLII_NG_sec_Rot2p_complex)
   2 H2O + PAS_chr4_0692_G2M9 => 2 D-Glucose + PAS_chr4_0692_G1M9  (endoplasmic reticulum)

14928. PAS_chr4_0692_ERNG_FLIII_NG_Rot2p_complex ER Glycan trimming III (PAS_chr4_0692_ERNG_FLIII_NG_sec_Rot2p_complex)
   2 H2O + PAS_chr4_0692_G1M9 => 2 D-Glucose + PAS_chr4_0692_M9  (endoplasmic reticulum)

14929. PAS_chr4_0692_ERNG_FLIV_NG_Mns1p_complex ER demanosylation I (PAS_chr4_0692_ERNG_FLIV_NG_sec_Mns1p_complex)
   2 H2O + PAS_chr4_0692_M9 => 2 D-Mannose + PAS_chr4_0692_M8  (endoplasmic reticulum)

14930. PAS_chr4_0692_M8_COPII_TransM_ERGL1B_sec_Sec12p_Sar1p_Sec23p_Sec24p_Bet1p_Bos1p_complex Pre budding complex forming for soluble proteins (PAS_chr4_0692_COPII_TransM_ERGL1B_sec_Sec12p_Sar1p_Sec23p_Sec24p_Bet1p_Bos1p_complex)
   H2O + GTP + PAS_chr4_0692_M8 => Phosphate + H+ + GDP + PAS_chr4_0692_M8_COP_coated  (endoplasmic reticulum)

14931. PAS_chr4_0692_M8_COPII_TransM_ERGL1B_sec_Sec12p_Sar1p_Shl23p_Lst1p_Bet1p_Bos1p_complex Pre budding complex forming for soluble proteins (PAS_chr4_0692_COPII_TransM_ERGL1B_sec_Sec12p_Sar1p_Shl23p_Lst1p_Bet1p_Bos1p_complex)
   H2O + GTP + PAS_chr4_0692_M8 => Phosphate + H+ + GDP + PAS_chr4_0692_M8_COP_coated  (endoplasmic reticulum)

14932. PAS chr4 0692 M9 ERAD misfold sec Kar2p complex (PAS_chr4_0692_misfold_ERAD_sec_Kar2p_complex)
   11 ATP + 11 H2O + PAS_chr4_0692_M9 => 11 ADP + 11 Phosphate + 11 H+ + PAS_chr4_0692_M9_misf  (endoplasmic reticulum)

14933. PAS chr4 0692 M9 ERAD2B (PAS_chr4_0692_ERAD2B)
   PAS_chr4_0692_M9_misf => PAS_chr4_0692_M9_misf_G1  (endoplasmic reticulum)

14934. PAS_chr4_0692_M9_ER demanosylation_s_ERAD3A_sec_Mns1p_complex (PAS_chr4_0692_ERAD3A_sec_Mns1p_complex)
   2 H2O + PAS_chr4_0692_M9_misf_G1 => 2 D-Mannose + PAS_chr4_0692_M9_misf_G2  (endoplasmic reticulum)

14935. PAS_chr4_0692_M9_ERNG_FL_NG_Htm1p_Pdi1P complex ER demanosylation (PAS_chr4_0692_ERAD4A_sec_Mnl1p_Pdi1p_complex)
   2 H2O + PAS_chr4_0692_M9_misf_G2 => 2 D-Mannose + PAS_chr4_0692_M9_misf_G3  (endoplasmic reticulum)

14936. PAS chr4 0692 M9 GPImisfoldII (PAS_chr4_0692_ERAD5B)
   PAS_chr4_0692_M9_misf_G3 => PAS_chr4_0692_M9_misf_G4  (endoplasmic reticulum)

14937. PAS_chr4_0692_M9_Survaliancecplx formation of misfoled protein_Yos9p_Hrd3p_Hrd1p_Usa1p_Der1p (PAS_chr4_0692_ERADL_sec_Ubc6p_Ubc7p_Yos9p_Hrd1p_Hrd3p_Der1p_Usa1p_complex)
   PAS_chr4_0692_M9_misf_G4 => PAS_chr4_0692_M9_misf_G5  (endoplasmic reticulum)

14938. PAS chr4 0692 M9 cycle accumulation (PAS_chr4_0692_cycle_accumulation)
   PAS_chr4_0692_M9_misf => PAS_chr4_0692_M9_misf2  (endoplasmic reticulum)

14939. PAS chr4 0692 M9 cycle accumulation sec acc kar2p complex (PAS_chr4_0692_cycle_accumulation_sec_acc_Kar2p_complex)
   110 ATP + 110 H2O + PAS_chr4_0692_M9_misf2 => 110 ADP + 110 Phosphate + 110 H+ + PAS_chr4_0692_M9_misfolding_acc  (endoplasmic reticulum)

14940. PAS_chr4_0700 folding into c (PAS_chr4_0700_folding_c)
   PAS_chr4_0700_peptide => PAS_chr4_0700_folding  (cytoplasm)

14941. PAS_chr4_0700 Misfolding (PAS_chr4_0700_misfold_c)
   PAS_chr4_0700_folding => PAS_chr4_0700_misfolding  (cytoplasm)

14942. PAS_chr4_0700 Misfolding (PAS_chr4_0700_degradation_misfolding_c)
   PAS_chr4_0700_misfolding => PAS_chr4_0700_subunit  (cytoplasm)

14943. r_PAS_chr4_0700_subunit_degradation
   1120 H2O + 1120 ATP + PAS_chr4_0700_subunit => 1120 H+ + 1120 Phosphate + 33 L-Glutamine + 50 L-Glutamate + 1120 ADP + 13 L-Methionine + 91 L-Serine + 27 L-Alanine + 41 L-Aspartate + 31 Glycine + 73 L-Asparagine + 33 L-Arginine + 9 L-Tryptophan + 46 L-Phenylalanine + 70 L-Lysine + 23 L-Tyrosine + 56 L-Threonine + 12 L-Cysteine + 90 L-Leucine + 19 L-Histidine + 43 L-Valine + 36 L-Proline + 67 L-Isoleucine  (cytoplasm)

14944. PAS_chr4_0703 folding into c (PAS_chr4_0703_folding_c)
   PAS_chr4_0703_peptide => PAS_chr4_0703_folding  (cytoplasm)

14945. PAS_chr4_0703 Misfolding (PAS_chr4_0703_misfold_c)
   PAS_chr4_0703_folding => PAS_chr4_0703_misfolding  (cytoplasm)

14946. PAS_chr4_0703 Misfolding (PAS_chr4_0703_degradation_misfolding_c)
   PAS_chr4_0703_misfolding => PAS_chr4_0703_subunit  (cytoplasm)

14947. r_PAS_chr4_0703_subunit_degradation
   729 H2O + 729 ATP + PAS_chr4_0703_subunit => 729 H+ + 729 Phosphate + 13 L-Glutamine + 38 L-Glutamate + 729 ADP + 6 L-Methionine + 40 L-Serine + 42 L-Alanine + 36 L-Aspartate + 52 Glycine + 22 L-Asparagine + 22 L-Arginine + 3 L-Tryptophan + 26 L-Phenylalanine + 40 L-Lysine + 25 L-Tyrosine + 35 L-Threonine + 7 L-Cysteine + 49 L-Leucine + 8 L-Histidine + 43 L-Valine + 26 L-Proline + 29 L-Isoleucine  (cytoplasm)

14948. PAS_chr4_0709 folding into c (PAS_chr4_0709_folding_c)
   PAS_chr4_0709_peptide => PAS_chr4_0709_folding  (cytoplasm)

14949. PAS_chr4_0709 Misfolding (PAS_chr4_0709_misfold_c)
   PAS_chr4_0709_folding => PAS_chr4_0709_misfolding  (cytoplasm)

14950. PAS_chr4_0709 Misfolding (PAS_chr4_0709_degradation_misfolding_c)
   PAS_chr4_0709_misfolding => PAS_chr4_0709_subunit  (cytoplasm)

14951. r_PAS_chr4_0709_subunit_degradation
   1393 H2O + 1393 ATP + PAS_chr4_0709_subunit => 1393 H+ + 1393 Phosphate + 28 L-Glutamine + 79 L-Glutamate + 1393 ADP + 19 L-Methionine + 59 L-Serine + 56 L-Alanine + 76 L-Aspartate + 58 Glycine + 45 L-Asparagine + 55 L-Arginine + 23 L-Tryptophan + 45 L-Phenylalanine + 90 L-Lysine + 49 L-Tyrosine + 62 L-Threonine + 8 L-Cysteine + 97 L-Leucine + 18 L-Histidine + 82 L-Valine + 51 L-Proline + 73 L-Isoleucine  (cytoplasm)

14952. PAS_chr4_0712_Post_translation_PSTA_sec_RAC_complex
   PAS_chr4_0712_peptide => PAS_chr4_0712_translocate_1  (cytoplasm)

14953. PAS_chr4_0712_Post_translation_PSTA_sec_Ssa1_Ydj1_Snl1_complex
   H2O + ATP + PAS_chr4_0712_translocate_1 => H+ + Phosphate + ADP + PAS_chr4_0712_translocate_2  (cytoplasm)

14954. PAS_chr4_0712_Post_translation_PSTA_sec_SEC61SEC63C_complex
   PAS_chr4_0712_translocate_2 => PAS_chr4_0712_translocate_3  (cytoplasm)

14955. PAS_chr4_0712_OG_EROG_Pmt2p_Pmt5p_Pmt1p_Pmt6p_Pmt4p_complex ER O-glycosylation (PAS_chr4_0712_OG_EROG_sec_Pmt2p_Pmt5p_Pmt1p_Pmt6p_Pmt4p_complex)
   2 Dolichyl phosphate D-mannose + PAS_chr4_0712 => 2 Dolichyl phosphate + PAS_chr4_0712_OG_M1  (endoplasmic reticulum)

14956. PAS chr4 0712 OG M1 ERAD misfold sec Kar2p complex (PAS_chr4_0712_misfold_ERAD_sec_Kar2p_complex)
   12 ATP + 12 H2O + PAS_chr4_0712_OG_M1 => 12 ADP + 12 Phosphate + 12 H+ + PAS_chr4_0712_OG_M1_misf  (endoplasmic reticulum)

14957. PAS chr4 0712 OG M1 ERAD2B (PAS_chr4_0712_ERAD2B)
   PAS_chr4_0712_OG_M1_misf => PAS_chr4_0712_OG_M1_misf_G1  (endoplasmic reticulum)

14958. PAS_chr4_0712_OG_M1_ER no real function3 (PAS_chr4_0712_ERAD3B)
   PAS_chr4_0712_OG_M1_misf_G1 => PAS_chr4_0712_OG_M1_misf_G2  (endoplasmic reticulum)

14959. PAS_chr4_0712_OG_M1_ER no real function4 (PAS_chr4_0712_ERAD4B)
   PAS_chr4_0712_OG_M1_misf_G2 => PAS_chr4_0712_OG_M1_misf_G3  (endoplasmic reticulum)

14960. PAS chr4 0712 OG M1 GPImisfoldII (PAS_chr4_0712_ERAD5B)
   PAS_chr4_0712_OG_M1_misf_G3 => PAS_chr4_0712_OG_M1_misf_G4  (endoplasmic reticulum)

14961. PAS chr4 0712 OG M1 sec Ubc6p Ubc7p Hrd1p Hrd3p Der1p complex (PAS_chr4_0712_ERADM_sec_Ubc6p_Ubc7p_Hrd1p_Hrd3p_Der1p_complex)
   PAS_chr4_0712_OG_M1_misf_G4 => PAS_chr4_0712_OG_M1_misf_G5  (endoplasmic reticulum)

14962. PAS chr4 0712 OG M1 ERADM2 sec Ubc6p Ubc7p Doa10p complex (PAS_chr4_0712_ERADM2_sec_Ubc6p_Ubc7p_Doa10p_complex)
   PAS_chr4_0712_OG_M1_misf_G4 => PAS_chr4_0712_OG_M1_misf_G5  (endoplasmic reticulum)

14963. PAS chr4 0712 OG M1 cycle accumulation (PAS_chr4_0712_cycle_accumulation)
   PAS_chr4_0712_OG_M1_misf => PAS_chr4_0712_OG_M1_misf2  (endoplasmic reticulum)

14964. PAS chr4 0712 OG M1 cycle accumulation sec acc kar2p complex (PAS_chr4_0712_cycle_accumulation_sec_acc_Kar2p_complex)
   120 ATP + 120 H2O + PAS_chr4_0712_OG_M1_misf2 => 120 ADP + 120 Phosphate + 120 H+ + PAS_chr4_0712_OG_M1_misfolding_acc  (endoplasmic reticulum)

14965. PAS_chr4_0712_OG_M1_COPII_TransM_ERGL1B_sec_Sec12p_Sar1p_Sec23p_Sec24p_Bet1p_Bos1p_complex Pre budding complex forming for soluble proteins (PAS_chr4_0712_COPII_TransM_ERGL1B_sec_Sec12p_Sar1p_Sec23p_Sec24p_Bet1p_Bos1p_complex)
   H2O + GTP + PAS_chr4_0712_OG_M1 => Phosphate + H+ + GDP + PAS_chr4_0712_OG_M1_COP_coated  (endoplasmic reticulum)

14966. PAS_chr4_0712_OG_M1_COPII_TransM_ERGL1B_sec_Sec12p_Sar1p_Shl23p_Lst1p_Bet1p_Bos1p_complex Pre budding complex forming for soluble proteins (PAS_chr4_0712_COPII_TransM_ERGL1B_sec_Sec12p_Sar1p_Shl23p_Lst1p_Bet1p_Bos1p_complex)
   H2O + GTP + PAS_chr4_0712_OG_M1 => Phosphate + H+ + GDP + PAS_chr4_0712_OG_M1_COP_coated  (endoplasmic reticulum)

14967. PAS_chr4_0730 folding into c (PAS_chr4_0730_folding_c)
   PAS_chr4_0730_peptide => PAS_chr4_0730_folding  (cytoplasm)

14968. PAS_chr4_0730 Misfolding (PAS_chr4_0730_misfold_c)
   PAS_chr4_0730_folding => PAS_chr4_0730_misfolding  (cytoplasm)

14969. PAS_chr4_0730 Misfolding (PAS_chr4_0730_degradation_misfolding_c)
   PAS_chr4_0730_misfolding => PAS_chr4_0730_subunit  (cytoplasm)

14970. r_PAS_chr4_0730_subunit_degradation
   304 H2O + 304 ATP + PAS_chr4_0730_subunit => 304 H+ + 304 Phosphate + 5 L-Glutamine + 21 L-Glutamate + 304 ADP + 5 L-Methionine + 11 L-Serine + 11 L-Alanine + 15 L-Aspartate + 20 Glycine + 14 L-Asparagine + 7 L-Arginine + 3 L-Tryptophan + 16 L-Phenylalanine + 12 L-Lysine + 7 L-Tyrosine + 13 L-Threonine + 5 L-Cysteine + 16 L-Leucine + 7 L-Histidine + 20 L-Valine + 11 L-Proline + 16 L-Isoleucine  (cytoplasm)

14971. PAS_chr4_0731 folding into c (PAS_chr4_0731_folding_c)
   PAS_chr4_0731_peptide => PAS_chr4_0731_folding  (cytoplasm)

14972. PAS_chr4_0731 Misfolding (PAS_chr4_0731_misfold_c)
   PAS_chr4_0731_folding => PAS_chr4_0731_misfolding  (cytoplasm)

14973. PAS_chr4_0731 Misfolding (PAS_chr4_0731_degradation_misfolding_c)
   PAS_chr4_0731_misfolding => PAS_chr4_0731_subunit  (cytoplasm)

14974. r_PAS_chr4_0731_subunit_degradation
   569 H2O + 569 ATP + PAS_chr4_0731_subunit => 569 H+ + 569 Phosphate + 16 L-Glutamine + 41 L-Glutamate + 569 ADP + 12 L-Methionine + 28 L-Serine + 25 L-Alanine + 31 L-Aspartate + 32 Glycine + 9 L-Asparagine + 20 L-Arginine + 9 L-Phenylalanine + 44 L-Lysine + 9 L-Tyrosine + 23 L-Threonine + 4 L-Cysteine + 45 L-Leucine + 8 L-Histidine + 24 L-Valine + 26 L-Proline + 33 L-Isoleucine  (cytoplasm)

14975. PAS_chr4_0732_Post_translation_PSTA_sec_RAC_complex
   PAS_chr4_0732_peptide => PAS_chr4_0732_translocate_1  (cytoplasm)

14976. PAS_chr4_0732_Post_translation_PSTA_sec_Ssa1_Ydj1_Snl1_complex
   H2O + ATP + PAS_chr4_0732_translocate_1 => H+ + Phosphate + ADP + PAS_chr4_0732_translocate_2  (cytoplasm)

14977. PAS_chr4_0732_Post_translation_PSTA_sec_SEC61SEC63C_complex
   PAS_chr4_0732_translocate_2 => PAS_chr4_0732_translocate_3  (cytoplasm)

14978. PAS_chr4_0732_ERNG_NG_OSTC_complex ER N-glycosylation (PAS_chr4_0732_ERNG_NG_sec_OSTC_complex)
   (Glc)3(GlcNAc)2(Man)9(PP-Dol)1 + PAS_chr4_0732 => Dolichyl phosphate + PAS_chr4_0732_G3M9  (endoplasmic reticulum)

14979. PAS_chr4_0732_ERNG_FLI_NG_Cwh41p_complex ER Glycan trimming I (PAS_chr4_0732_ERNG_FLI_NG_sec_Cwh41p_complex)
   H2O + PAS_chr4_0732_G3M9 => D-Glucose + PAS_chr4_0732_G2M9  (endoplasmic reticulum)

14980. PAS_chr4_0732_ERNG_FLII_NG_Rot2p_complex ER Glycan trimming II (PAS_chr4_0732_ERNG_FLII_NG_sec_Rot2p_complex)
   H2O + PAS_chr4_0732_G2M9 => D-Glucose + PAS_chr4_0732_G1M9  (endoplasmic reticulum)

14981. PAS_chr4_0732_ERNG_FLIII_NG_Rot2p_complex ER Glycan trimming III (PAS_chr4_0732_ERNG_FLIII_NG_sec_Rot2p_complex)
   H2O + PAS_chr4_0732_G1M9 => D-Glucose + PAS_chr4_0732_M9  (endoplasmic reticulum)

14982. PAS_chr4_0732_ERNG_FLIV_NG_Mns1p_complex ER demanosylation I (PAS_chr4_0732_ERNG_FLIV_NG_sec_Mns1p_complex)
   H2O + PAS_chr4_0732_M9 => D-Mannose + PAS_chr4_0732_M8  (endoplasmic reticulum)

14983. PAS_chr4_0732_M8_COPII_TransM_ERGL1B_sec_Sec12p_Sar1p_Sec23p_Sec24p_Bet1p_Bos1p_complex Pre budding complex forming for soluble proteins (PAS_chr4_0732_COPII_TransM_ERGL1B_sec_Sec12p_Sar1p_Sec23p_Sec24p_Bet1p_Bos1p_complex)
   H2O + GTP + PAS_chr4_0732_M8 => Phosphate + H+ + GDP + PAS_chr4_0732_M8_COP_coated  (endoplasmic reticulum)

14984. PAS_chr4_0732_M8_COPII_TransM_ERGL1B_sec_Sec12p_Sar1p_Shl23p_Lst1p_Bet1p_Bos1p_complex Pre budding complex forming for soluble proteins (PAS_chr4_0732_COPII_TransM_ERGL1B_sec_Sec12p_Sar1p_Shl23p_Lst1p_Bet1p_Bos1p_complex)
   H2O + GTP + PAS_chr4_0732_M8 => Phosphate + H+ + GDP + PAS_chr4_0732_M8_COP_coated  (endoplasmic reticulum)

14985. PAS chr4 0732 M9 ERAD misfold sec Kar2p complex (PAS_chr4_0732_misfold_ERAD_sec_Kar2p_complex)
   29 ATP + 29 H2O + PAS_chr4_0732_M9 => 29 ADP + 29 Phosphate + 29 H+ + PAS_chr4_0732_M9_misf  (endoplasmic reticulum)

14986. PAS chr4 0732 M9 ERAD2B (PAS_chr4_0732_ERAD2B)
   PAS_chr4_0732_M9_misf => PAS_chr4_0732_M9_misf_G1  (endoplasmic reticulum)

14987. PAS_chr4_0732_M9_ER demanosylation_s_ERAD3A_sec_Mns1p_complex (PAS_chr4_0732_ERAD3A_sec_Mns1p_complex)
   H2O + PAS_chr4_0732_M9_misf_G1 => D-Mannose + PAS_chr4_0732_M9_misf_G2  (endoplasmic reticulum)

14988. PAS_chr4_0732_M9_ERNG_FL_NG_Htm1p_Pdi1P complex ER demanosylation (PAS_chr4_0732_ERAD4A_sec_Mnl1p_Pdi1p_complex)
   H2O + PAS_chr4_0732_M9_misf_G2 => D-Mannose + PAS_chr4_0732_M9_misf_G3  (endoplasmic reticulum)

14989. PAS chr4 0732 M9 GPImisfoldII (PAS_chr4_0732_ERAD5B)
   PAS_chr4_0732_M9_misf_G3 => PAS_chr4_0732_M9_misf_G4  (endoplasmic reticulum)

14990. PAS_chr4_0732_M9_Survaliancecplx formation of misfoled protein_Yos9p_Hrd3p_Hrd1p_Usa1p_Der1p (PAS_chr4_0732_ERADL_sec_Ubc6p_Ubc7p_Yos9p_Hrd1p_Hrd3p_Der1p_Usa1p_complex)
   PAS_chr4_0732_M9_misf_G4 => PAS_chr4_0732_M9_misf_G5  (endoplasmic reticulum)

14991. PAS chr4 0732 M9 cycle accumulation (PAS_chr4_0732_cycle_accumulation)
   PAS_chr4_0732_M9_misf => PAS_chr4_0732_M9_misf2  (endoplasmic reticulum)

14992. PAS chr4 0732 M9 cycle accumulation sec acc kar2p complex (PAS_chr4_0732_cycle_accumulation_sec_acc_Kar2p_complex)
   290 ATP + 290 H2O + PAS_chr4_0732_M9_misf2 => 290 ADP + 290 Phosphate + 290 H+ + PAS_chr4_0732_M9_misfolding_acc  (endoplasmic reticulum)

14993. PAS_chr4_0736 folding into c (PAS_chr4_0736_folding_c)
   PAS_chr4_0736_peptide => PAS_chr4_0736_folding  (cytoplasm)

14994. PAS_chr4_0736 Misfolding (PAS_chr4_0736_misfold_c)
   PAS_chr4_0736_folding => PAS_chr4_0736_misfolding  (cytoplasm)

14995. PAS_chr4_0736 Misfolding (PAS_chr4_0736_degradation_misfolding_c)
   PAS_chr4_0736_misfolding => PAS_chr4_0736_subunit  (cytoplasm)

14996. r_PAS_chr4_0736_subunit_degradation
   573 H2O + 573 ATP + PAS_chr4_0736_subunit => 573 H+ + 573 Phosphate + 16 L-Glutamine + 42 L-Glutamate + 573 ADP + 15 L-Methionine + 21 L-Serine + 28 L-Alanine + 28 L-Aspartate + 33 Glycine + 14 L-Asparagine + 32 L-Arginine + 3 L-Tryptophan + 14 L-Phenylalanine + 34 L-Lysine + 10 L-Tyrosine + 26 L-Threonine + 7 L-Cysteine + 31 L-Leucine + L-Histidine + 30 L-Valine + 25 L-Proline + 32 L-Isoleucine  (cytoplasm)

14997. PAS_chr4_0737_Post_translation_PSTA_sec_RAC_complex
   PAS_chr4_0737_peptide => PAS_chr4_0737_translocate_1  (cytoplasm)

14998. PAS_chr4_0737_Post_translation_PSTA_sec_Ssa1_Ydj1_Snl1_complex
   H2O + ATP + PAS_chr4_0737_translocate_1 => H+ + Phosphate + ADP + PAS_chr4_0737_translocate_2  (cytoplasm)